yli (kcorreia/cobrapy), a genome-scale metabolic model of an organism or community that the file does not name: subsystems with one or two reactions

Nitrogen metabolism
1. carbonate hydro-lyase (carbon-dioxide-forming); carbonic acid hydro-lyase
   H+ + Bicarbonate <=> CO2 + H2O  (cytosol)
2. glycine synthase; glycine cleavage system
   CO2 + 5,10-Methylenetetrahydrofolate + Nicotinamide adenine dinucleotide - reduced + Ammonium => Glycine + Nicotinamide adenine dinucleotide + 5,6,7,8-Tetrahydrofolate  (mitochondrion)

Pentose and glucuronate interconversions
1. UDP-glucose:NAD+ 6-oxidoreductase
   H2O + 2 Nicotinamide adenine dinucleotide + UDPglucose <=> 3 H+ + 2 Nicotinamide adenine dinucleotide - reduced + UDP-D-glucuronate  (cytosol)
2. ATP:D-xylulose 5-phosphotransferase
   ATP + D-Xylulose => ADP + H+ + D-Xylulose 5-phosphate  (cytosol)

Maintenance
1. ATP phosphohydrolase
   ATP + H2O => ADP + H+ + Phosphate  (cytosol)

Biomass biosynthesis
1. Biomass
   0.2815 1,3-beta-D-Glucan + 0.2471 L-Alanine + 0.0482 AMP + 0.1464 L-Arginine + 0.1647 L-Asparagine + 0.1647 L-Aspartate + 86.7881 ATP + 0.2591 Chitin (monomer) + 0.0368 CMP + 0.0305 L-Cysteine + 0.0244 dAMP + 0.024 dCMP + 0.024 dGMP + 0.0244 dTMP + 0.0054 Ergosterol + 0.2013 L-Glutamine + 0.2013 L-Glutamate + 0.18 Glycine + 0.0593 GMP + 83.689 H2O + 0.0946 L-Histidine + 0.1342 L-Isoleucine + 0.2684 L-Leucine + 0.2135 L-Lysine + 0.0704 Mannan + 0.0946 L-Methionine + 0.0013 Phosphatidate, yeast-specific + 0.0141 Phosphatidylcholine, yeast-specific + 0.0103 phosphatidylethanolamine, yeast-specific + 0.1464 L-Phenylalanine + 0.1434 L-Proline + 0.0038 phosphatidylserine, yeast-specific + 0.0125 phosphatidyl-1D-myo-inositol, yeast-specific + 0.1708 L-Serine + 0.02 Sulfate + 0.1861 L-Threonine + 0.002 Trehalose + 0.3333 triglyceride, yeast-specific + 0.0305 L-Tryptophan + 0.0946 L-Tyrosine + 0.0397 UMP + 0.061 L-Valine + 0.0253 zymosterol => 86.7881 ADP + 86.7881 H+ + 86.7881 Phosphate  (cytosol)

Transport, mitochondrial
1. glyoxylate mitochondrial transport
   Glyoxylate [cytosol] <=> Glyoxylate [mitochondrion]

Glycerolipid Metabolism
1. Glycerol dehydrogenase (NADP-dependent)
   Glycerol + Nicotinamide adenine dinucleotide phosphate => Dihydroxyacetone + H+ + Nicotinamide adenine dinucleotide phosphate - reduced  (cytosol)